Pathway: Lysine degradation - Chryseobacterium sp. 6424
KEGG pathway chrz00310
Organism: Chryseobacterium sp. 6424 (Prokaryotes > Bacteria > Bacteroidota > Chryseobacterium)
Projected from a reference pathway through KEGG orthologs, so not all of it need apply to this organism.
Class: Metabolism > Amino acid metabolism

[Reactions]
  5-Oxopentanoate <=> Glutarate. 5-Oxopentanoate + NAD+ + H2O <=> Glutarate + NADH + H+ (R02401, EC 1.2.1.20). Catalysed by succinate-semialdehyde dehydrogenase / glutarate-semialdehyde dehydrogenase: CO230_02915.
  Glutaryl-CoA => Crotonoyl-CoA. Glutaryl-CoA + Electron-transferring flavoprotein <=> Crotonoyl-CoA + Reduced electron-transferring flavoprotein + CO2 (R02488, EC 1.3.8.6). Catalysed by glutaryl-CoA dehydrogenase: CO230_06230.
  Acetoacetyl-CoA => Acetyl-CoA. 2 Acetyl-CoA <=> CoA + Acetoacetyl-CoA (R00238, EC 2.3.1.9). Catalysed by acetyl-CoA C-acetyltransferase: CO230_06905.
  L-2-Aminoadipate 6-semialdehyde <=> L-2-Aminoadipate (R13037). Catalysed by L-aminoadipate-semialdehyde dehydrogenase: CO230_06730.
  [Dihydrolipoyllysine-residue succinyltransferase] S-glutaryldihydrolipoyllysine => Glutaryl-CoA. Glutaryl-CoA + Enzyme N6-(dihydrolipoyl)lysine <=> CoA + [Dihydrolipoyllysine-residue succinyltransferase] S-glutaryldihydrolipoyllysine (R02571, EC 2.3.1.61). Catalysed by 2-oxoglutarate dehydrogenase E2 component (dihydrolipoamide succinyltransferase): CO230_07225, CO230_04855.
  Enzyme N6-(dihydrolipoyl)lysine => Enzyme N6-(lipoyl)lysine. Enzyme N6-(dihydrolipoyl)lysine + NAD+ <=> Enzyme N6-(lipoyl)lysine + NADH + H+ (R07618, EC 1.8.1.4). Catalysed by dihydrolipoyl dehydrogenase: lpdA (CO230_04405), lpdA (CO230_06695).
  4-Trimethylammoniobutanal => 4-Trimethylammoniobutanoate. 4-Trimethylammoniobutanal + NAD+ + H2O <=> 4-Trimethylammoniobutanoate + NADH + H+ (R03283, EC 1.2.1.3). Catalysed by aldehyde dehydrogenase (NAD+): CO230_07190.
